One subsystem of Bilophila wadsworthia 3_1_6 (Venkateshwaran-32/microbiome_butyrate_production_research-), a genome-scale metabolic model of Bilophila wadsworthia 3_1_6: 5 reactions and 7 genes.

reaction | equation | compartment | EC | gene rule | PMID
N-acetylglutamate synthase | Acetyl-CoA + L-glutamate(1-) → N-acetyl-L-glutamate(2-) + CoA + H+ | cytoplasm | 2.3.1.1 | 563192.3.peg.2436 or 563192.3.peg.2834 or 563192.3.peg.3700 | -
Acetylornithine deacetylase, reversible | N(2)-acetyl-L-ornithine + H2O ⇌ acetate + Ornithine | cytoplasm | 3.5.1.14, 3.5.1.16 | 563192.3.peg.3231 | -
ornithine carbamoyltransferase | Carbamoyl phosphate + Ornithine ⇌ L-citrulline + H+ + phosphate | cytoplasm | 2.1.3.3 | 563192.3.peg.3229 or 563192.3.peg.3948 | -
N-acetyl-g-glutamyl-phosphate reductase | 2-acetamido-5-oxopentanoate + NADP+ + phosphate ⇌ N-acetyl-L-gamma-glutamyl phosphate(3-) + H+ + NADPH | cytoplasm | 1.2.1.38 | 563192.3.peg.884 | -
L-Glutamate 5-Semialdehyde Dehydratase (Spontaneous) | L-Glutamate 5-semialdehyde → 1-Pyrroline-5-carboxylate + H2O + H+ | cytoplasm | - | - | -

Genes: 563192.3.peg.2436, 563192.3.peg.2834, 563192.3.peg.3700, 563192.3.peg.3231, 563192.3.peg.884, 563192.3.peg.3229, 563192.3.peg.3948

Subsystem: Urea cycle